MTB_iSM810_COBRA (erolkavvas/iEK1011_materials): Reactions with no subsystem (part 1 of 3)
Organism: Mycobacterium tuberculosis H37Rv
832 reactions and 743 genes.

reaction | equation | compartment | EC | gene rule | PMID
R12 | MAN1P <=> MAN6P | cytosol | - | pmmA or pmmB | -
R11 | MAN6P <=> F6P | cytosol | - | manA | -
R39 | bDG6P <=> F6P | cytosol | - | pgi | -
R40 | G6P <=> F6P | cytosol | - | pgi | -
R41 | ATP + F6P => ADP + FDP | cytosol | - | pfkA or pfkB | -
R43 | FDP => F6P + PI | cytosol | - | glpX | -
R96 | F6P + G3P + 0.001 THI => X5P + E4P | cytosol | - | tkt | -
R95 | 0.001 THI + X5P + E4P => F6P + G3P | cytosol | - | tkt | -
R97 | G3P + S7P <=> F6P + E4P | cytosol | - | tal | -
R270 | PEP + E4P => PI + 3DDAH7P | cytosol | - | aroG | -
R271 | 3DDAH7P => PI + DQT | cytosol | - | aroB | -
R272 | DQT => DHSK | cytosol | - | aroD | -
R273 | NADPH + DHSK => NADP + SME | cytosol | - | aroE | -
R274 | ATP + SME => ADP + SME3P | cytosol | - | aroK | -
R275 | PEP + SME3P => PI + 3PSME | cytosol | - | aroA | -
R276 | 3PSME => PI + CHOR | cytosol | - | aroF | -
R277 | GLN + CHOR => PYR + GLU + AN | cytosol | - | trpE | -
R278 | PRPP + AN => PPi + NPRAN | cytosol | - | trpD | -
R279 | NPRAN => CPAD5P | cytosol | - | hisA | -
R280 | CPAD5P => CO2 + IGP | cytosol | - | trpC | -
R281 | SER + IGP => G3P + TRP | cytosol | - | trpA and trpB | -
R44 | FDP <=> DHAP + G3P | cytosol | - | fba | -
R45 | DHAP <=> G3P | cytosol | - | tpi | -
R46 | NAD + PI + G3P <=> NADH + 13PDG | cytosol | - | gap | -
R48 | ADP + 13PDG <=> ATP + 3PG | cytosol | - | pgk | -
R49 | 3PG <=> 2PG | cytosol | - | gpm2 or gpm1 | -
R50 | 2PG <=> PEP | cytosol | - | eno | -
R51 | H + ADP + PEP => ATP + PYR | cytosol | - | pykA | -
R52 | PYR + LIPO + 0.001 THI => CO2 + ADLIPO | cytosol | - | aceE | -
R53 | ADLIPO + COA <=> DLIPO + ACCOA | cytosol | - | dlaT | -
R55 | ACCOA + OA => COA + CIT | cytosol | - | gltA2 or citA or prpC | -
R56 | CIT <=> CISACONITATE | cytosol | - | acn | -
R57 | CISACONITATE <=> ICIT | cytosol | - | acn | -
R58 | NADP + ICIT => NADPH + CO2 + AKG | cytosol | - | icd1 or icd2 | -
R59 | LIPO + AKG => CO2 + SDLIPO | cytosol | - | - | -
R60 | COA + SDLIPO => DLIPO + SUCCOA | cytosol | - | - | -
R54 | NAD + DLIPO <=> NADH + LIPO | cytosol | - | lpdC | -
R150 | LIPO + OXOMETHYLPENTANOATE => CO2 + 2MBUTLIPO | cytosol | - | bkdA and bkdB | -
R151 | COA + 2MBUTLIPO <=> DLIPO + 2MBUTCOA | cytosol | - | bkdC | -
R152 | MK + 2MBUTCOA => MKH2 + 2MBECOA | cytosol | - | fadE23 | -
R153 | 2MBECOA => HMBUTCOA | cytosol | - | echA8 or echA6 or echA14 or echA12 | -
R154 | NAD + HMBUTCOA => NADH + MAACCOA | cytosol | - | echA21 or Rv1144 | -
R155 | COA + MAACCOA <=> ACCOA + PROPIONYLCOA | cytosol | - | fadA3 | -
R76 | COA + ACETYLP <=> PI + ACCOA | cytosol | - | pta | -
R103 | ACCOA + GLX => COA + MAL | cytosol | - | glcB | -
R64 | FUM <=> MAL | cytosol | - | fum | -
R65 | NAD + MAL <=> NADH + OA | cytosol | - | mdh | -
R82 | OA + PROPIONYLCOA => COA + 2METHYLCITRATE | cytosol | - | prpC | -
R83 | 2METHYLCITRATE => 2METHYLCISACONITATE | cytosol | - | prpD | -
R84 | 2METHYLCISACONITATE => METHYLISOCITRATE | cytosol | - | acn | -
R85 | METHYLISOCITRATE => PYR + SUCC | cytosol | - | icl1 | -
R69 | ATP + PI + PYR => PPi + PEP + AMP | cytosol | - | ppdK | -
R101 | GDP + CO2 + PEP <=> GTP + OA | cytosol | - | pckA | -
R100 | PYR + BIOTIN_CO2 <=> OA + 0.999 BIOT | cytosol | - | pca | -
R426 | ATP + BIOT => PPi + AMP + BIOTIN_BCCP | cytosol | - | birA | -
R427 | ATP + HCO3 + BIOTIN_BCCP => ADP + PI + BIOTIN_CO2 | cytosol | - | accA1 or accA2 or accA3 | -
R156 | PROPIONYLCOA + BIOTIN_CO2 => SMMALONYLCOA + 0.999 BIOT | cytosol | - | accD3 or accD1 or accD2 or accD3 or accD4 or accD5 or accD6 | -
R80 | SMMALONYLCOA => CO2 + PROPIONYLCOA | cytosol | - | accD2 or accD5 | -
R78 | COA + PROPIONYLP <=> PI + PROPIONYLCOA | cytosol | - | pta | -
R86 | MK + PROPIONYLCOA => MKH2 + ACRCOA | cytosol | - | fadE23 | -
R114 | MKH2 + 0.001 MOLYBDENUM + NO3 => 2 H + MK + NO2 | cytosol | - | narG and narH and narI and narJ or narX | -
R4 | GL3P + MK => MKH2 + DHAP | cytosol | - | glpD2 or glpD1 | -
R364 | DHAP + ISUCC => PI + QA | cytosol | - | nadA | -
R365 | PRPP + QA => PPi + CO2 + NACN | cytosol | - | nadC | -
R368 | ATP + NACN => PPi + NAAD | cytosol | - | nadD | -
R369 | ATP + NH3 + NAAD => NAD + PPi + AMP | cytosol | - | nadE | -
R370 | ATP + GLN + NAAD => NAD + PPi + AMP + GLU | cytosol | - | nadE | -
R135 | GLU => CO2 + GABA | cytosol | - | gadB | -
R136 | AKG + GABA <=> SUCCSAL + GLU | cytosol | - | gabT | -
R149 | AKG + ILE <=> GLU + OMVAL | cytosol | - | ilvE | -
R190 | AKG + TYR <=> GLU + 4HPP | cytosol | - | aspB or aspC | -
R191 | O2 + 4HPP => CO2 + HOMOGEN | cytosol | - | A | -
R192 | O2 + HOMOGEN => MACAC | cytosol | - | - | -
R193 | MACAC <=> FUACAC | cytosol | - | - | -
R194 | FUACAC => FUM + ACTAC | cytosol | - | - | -
R166 | ATP + COA + ACTAC => PPi + AMP + AACCOA | cytosol | - | - | -
R167 | SUCCOA + ACTAC <=> SUCC + AACCOA | cytosol | - | scoA and scoB | -
R63 | ADP + PI + SUCCOA <=> ATP + COA + SUCC | cytosol | - | sucD and sucC | -
R122 | MK + SUCC <=> MKH2 + FUM | cytosol | - | sdhA and sdhB and sdhC and sdhD | -
R123 | SUCC + FAD <=> FUM + FADH2 | cytosol | - | sdhA and sdhB and sdhC and sdhD or frdA and frdB and frdC and frdD | -
R320 | SAICAR <=> FUM + AICAR | cytosol | - | purB | -
R321 | FTHF + AICAR <=> THF + PRFICA | cytosol | - | purH | -
R322 | PRFICA <=> IMP | cytosol | - | purH | -
R349 | GTP + ASP + IMP => PI + GDP + ASUC | cytosol | - | purA | -
R350 | ASUC <=> FUM + AMP | cytosol | - | purB | -
R362 | FUM + ASP => SUCC + ISUCC | cytosol | - | nadB | -
R175 | ISUCC => OA + NH3 | cytosol | - | - | -
R225 | OA + GLU <=> AKG + ASP | cytosol | - | aspB or aspC | -
R61 | AKG => CO2 + SUCCSAL | cytosol | - | Rv1248c or menD | -
R137 | NADP + SUCCSAL => NADPH + SUCC | cytosol | - | gabD1 or gabD2 | -
R890 | SUCC => H | cytosol | - | - | - Closed in the default model.
R904 | SUCC => CIT | cytosol | - | - | - Closed in the default model.
R905 | SUCC => FUM | cytosol | - | - | - Closed in the default model.
R62 | COA + AKG + FERI => CO2 + SUCCOA + FERO | cytosol | - | Rv2454c and Rv2455c | -
R112 | 6 FERO + H2SO3 <=> 6 FERI + H2S | cytosol | - | sirA | -
R133 | NADP + 2 FERO <=> NADPH + 2 FERI | cytosol | - | fprA or fprB | -
SM_MOL: SM MOL | 0.146 MK + 0.188 NAD + 0.168 NADP + 0.012 LIPO + 0.163 COA + 0.001 FERO + 0.001 FERI + 0.159 FAD + 0.001 FE2 + 0.001 FE3 + 0.01 HEME_FE3 + 0.01 HEME_FE2 + 0.01 SPRMD + 0.01 MTR1P + 0.274 FMN + 0.012 ACP + 0.012 MBT_HOLO + 0.163 MAS => SMALLMOLECULES | cytosol | - | - | -
BIOMASS | 47 ATP + 0.01 DPP + 0.02 TAGbio + 0.214 Protein + 0.036 RNA + 0.022 DNA + 0.05 SMALLMOLECULES + 0.01 PE + 0.09 PIMS + 0.008 LAM + 0.234 MAPC + 0.17 P_L_GLX => 47 ADP + 47 PI + BIOMASS | cytosol | - | - | -
R251 | H2S + ASER => AC + CYS | cytosol | - | cysK1 or cysM | -
R67 | ATP + COA + AC => PPi + ACCOA + AMP | cytosol | - | acs | -
R203 | ACCOA + GLU <=> COA + NAGLU | cytosol | - | argA | -
R204 | ATP + NAGLU => ADP + NAGLUP | cytosol | - | argB | -
R205 | NADPH + NAGLUP => PI + NADP + NAGLUS | cytosol | - | argC | -
R206 | GLU + NAGLUS => AKG + NAORN | cytosol | - | argD | -
R140 | AKG + HYDROXYGLU => GLU + HYDROXYAKG | cytosol | - | - | -
R195 | AKG + PHE <=> GLU + PHPYR | cytosol | - | aspB or aspC | -
R196 | ATP + GLU + NH3 => ADP + PI + GLN | cytosol | - | glnA1 or glnA3 or glnA4 | -
R197 | NADH + AKG + GLN <=> NAD + 2 GLU | cytosol | - | gltB and gltD | -
R198 | NADPH + AKG + NH3 <=> NADP + GLU | cytosol | - | gdh | -
R199 | ATP + GLU => ADP + GLUP | cytosol | - | proB | -
R200 | NADPH + GLUP => PI + NADP + GLUGSAL | cytosol | - | proA | -
R201 | GLUGSAL <=> P5C | cytosol | - | - | -
R139 | NAD + P5C => NADH + HYDROXYGLU | cytosol | - | rocA | -
R142 | NAD + P5C => NADH + GLU | cytosol | - | rocA | -
R207 | GLU + NAORN <=> ORN + NAGLU | cytosol | - | argJ | -
R144 | AKG + ORN => GLU + GLUGSAL | cytosol | - | Rv2321c or Rv2322c | -
R214 | GLU + OMVAL <=> AKG + VAL | cytosol | - | ilvE | -
R219 | GLU + OXOMETHYLPENTANOATE <=> AKG + ILE | cytosol | - | ilvE | -
R224 | GLU + MOP <=> AKG + LEU | cytosol | - | ilvE | -
R235 | GLU + SAOPIM <=> AKG + SDAPIM | cytosol | - | argD or dapC | -
R248 | GLU + PHP <=> AKG + 3PSER | cytosol | - | serC | -
R249 | 3PSER => PI + SER | cytosol | - | serB2 | -
R185 | THF + SER <=> METTHF + GLY | cytosol | - | glyA1 or glyA2 | -
R186 | GLY + LIPOYLPROTEIN => CO2 + SAP | cytosol | - | gcvB | -
R184 | SAP + THF => METTHF + NH3 + DHLIPOYLPROTEIN | cytosol | - | gcvT | -
R187 | NAD + DHLIPOYLPROTEIN <=> NADH + LIPOYLPROTEIN | cytosol | - | lpdC | -
R106 | NADP + METTHF <=> NADPH + METHF | cytosol | - | folD | -
R107 | METHF <=> FTHF | cytosol | - | folD | -
R315 | FTHF + GAR => THF + FGAR | cytosol | - | purN | -
R316 | ATP + GLN + FGAR => ADP + PI + GLU + FGAM | cytosol | - | purL | -
R317 | ATP + FGAM => ADP + PI + AIR | cytosol | - | purM | -
R318 | ATP + AIR + HCO3 => ADP + PI + CAIR | cytosol | - | purK | -
R319 | ATP + ASP + CAIR => ADP + PI + SAICAR | cytosol | - | purC | -
R467 | AIR => AHMMP | cytosol | - | thiC | -
R468 | ATP + AHMMP => ADP + AMPMP | cytosol | - | thiD | -
R469 | ATP + AMPMP => ADP + MAHMPPP | cytosol | - | thiD | -
R472 | MAHMPPP + MPET => PPi + THIP | cytosol | - | thiE | -
R473 | THIP => PI + THI | cytosol | - | - | -
R93 | R5P + 0.001 THI + X5P => G3P + S7P | cytosol | - | tkt | -
R94 | G3P + 0.001 THI + S7P => R5P + X5P | cytosol | - | tkt | -
R91 | RL5P <=> R5P | cytosol | - | rpiB | -
R92 | R1P <=> R5P | cytosol | - | pgmA | -
R287 | ATP + R5P <=> AMP + PRPP | cytosol | - | prsA | -
R261 | ATP + PRPP => PPi + PRBATP | cytosol | - | hisG | -
R262 | PRBATP => PPi + PRBAMP | cytosol | - | hisE | -
R263 | PRBAMP => PRFP | cytosol | - | hisI | -
R264 | PRFP => PRLP | cytosol | - | hisA | -
R265 | GLN + PRLP => GLU + AICAR + DIMGP | cytosol | - | hisH | -
R266 | DIMGP => IMACP | cytosol | - | hisB | -
R267 | GLU + IMACP <=> AKG + HISOLP | cytosol | - | hisC2 or hisC1 | -
R284 | GLU + PHPYR <=> AKG + PHE | cytosol | - | aspB or aspC | -
R286 | GLU + 4HPP <=> AKG + TYR | cytosol | - | aspB or aspC | -
R413 | AKG + ICHOR => CO2 + PYR + SHCHC | cytosol | - | menD | -
R70 | NAD + LAC <=> NADH + PYR | cytosol | - | serA2 | -
R71 | NAD + LLAC <=> NADH + PYR | cytosol | - | lldD2 or Rv0694 | -
R72 | NAD + MAL <=> NADH + CO2 + PYR | cytosol | - | mez | -
R141 | HYDROXYAKG <=> PYR + GLX | cytosol | - | htrA | -
R211 | 2 PYR + 0.001 THI => CO2 + ACLAC | cytosol | - | ilvN and ilvB1 | -
R212 | NADPH + ACLAC => NADP + DHMVA | cytosol | - | ilvC | -
R213 | DHMVA => OMVAL | cytosol | - | ilvD | -
R168 | LIPO + OMVAL => CO2 + IBUTLIPO | cytosol | - | bkdA and bkdB | -
R169 | COA + IBUTLIPO <=> DLIPO + IBUTCOA | cytosol | - | bkdC | -
R161 | COA + 3MBUTLIPO <=> DLIPO + 3MBUTCOA | cytosol | - | bkdC | -
R162 | MK + 3MBUTCOA => MKH2 + 3MBECOA | cytosol | - | fadE23 | -
R163 | BIOTIN_CO2 + 3MBECOA => 0.999 BIOT + MGLUTCOA | cytosol | - | accD3 or accD1 or accD2 or accD3 or accD4 or accD5 or accD6 | -
R164 | MGLUTCOA => HMGLUTCOA | cytosol | - | - | -
R165 | HMGLUTCOA => ACCOA + ACTAC | cytosol | - | - | -
R220 | ACCOA + OMVAL => COA + IPPMAL | cytosol | - | leuA | -
R221 | IPPMAL <=> CBHCAP | cytosol | - | leuC and leuD | -
R222 | NAD + CBHCAP => NADH + OICAP | cytosol | - | leuB | -
R223 | OICAP => CO2 + MOP | cytosol | - | - | -
R160 | LIPO + MOP => CO2 + 3MBUTLIPO | cytosol | - | bkdB and bkdA | -
R250 | ACCOA + SER <=> COA + ASER | cytosol | - | cysE | -
R252 | ACCOA + HSER <=> COA + OAHSER | cytosol | - | metA | -
R253 | CYS + OAHSER => AC + LLCT | cytosol | - | metB | -
R75 | ATP + AC => ADP + ACETYLP | cytosol | - | ackA | -
R77 | ACETYLP => PI + AC | cytosol | - | acyP | -
R241 | LLCT => PYR + NH3 + HCYS | cytosol | - | metC | -
R242 | SAM + HCYS => MET + SAH | cytosol | - | mmuM | -
R244 | THF + MET + 0.002 COB[I] => MTHF + HCYS + 0.001 COB_II | cytosol | - | metH | -
R298 | RTHIO + COB_II + CDP => OTHIO + COB_III + dCDP | cytosol | - | nrdZ | -
R158 | RMMALONYLCOA + 0.001 COB_III => SUCCOA | cytosol | - | mutA and mutB | -
R159 | SUCCOA + 0.001 COB_III => RMMALONYLCOA | cytosol | - | mutA and mutB | -
R157 | SMMALONYLCOA <=> RMMALONYLCOA | cytosol | - | far orA | -
R234 | SUCCOA + TETRAHYDRODIPICOLINATE => COA + SAOPIM | cytosol | - | dapD | -
R239 | SUCCOA + HSER <=> COA + OSLHSER | cytosol | - | - | -
R240 | CYS + OSLHSER => SUCC + LLCT | cytosol | - | metB | -
R258 | LLCT => NH3 + OBUT + CYS | cytosol | - | metB | -
R181 | NH3 + OBUT + CYS => LLCT | cytosol | - | metB | -
R189 | CYS => PYR + H2S + NH3 | cytosol | - | csd | -
R254 | H2S + OAHSER => AC + HCYS | cytosol | - | metB | -
R243 | MTHF + HCYS + 0.002 COB[I] => THF + MET + 0.001 COB_II | cytosol | - | metH | -
R353 | ADP + RTHIO + COB_II => OTHIO + COB_III + dADP | cytosol | - | nrdZ | -
R459 | NADH + COB_III <=> NAD + COB_II | cytosol | - | - | -
R458 | NADH + COB_II <=> NAD + COB[I] | cytosol | - | - | -
R328 | GMP + dATP <=> GDP + dADP | cytosol | - | gmk | -
R354 | ATP + dADP <=> ADP + dATP | cytosol | - | ndkA | -
DNA | 4.44 ATP + 1.061 dCTP + 0.557 DTTP + 0.557 dATP + 1.061 dGTP => 4.44 ADP + 4.44 PI + 3.24 PPi + DNA | cytosol | - | - | -
R310 | NADPH + OTHIO => NAD + RTHIO | cytosol | - | trxB2 | -
R111 | APS + RTHIO => AMP + OTHIO + H2SO3 | cytosol | - | cysH | -
R297 | O2 + RTHIO + CDP => OTHIO + dCDP | cytosol | - | nrdE and nrdF2 | -
R299 | ATP + dCDP => ADP + dCTP | cytosol | - | ndkA | -
R300 | dCTP => NH3 + dUTP | cytosol | - | dcd | -
R301 | dUTP => PPi + dUMP | cytosol | - | dut | -
R302 | METTHF + FADH2 + dUMP <=> FAD + THF + DTMP | cytosol | - | thyX | -
R303 | METTHF + dUMP <=> DTMP + DHF | cytosol | - | thyA | -
R408 | NADPH + DHF => NADP + THF | cytosol | - | dfrA | -
R245 | MTHF + HCYS <=> THF + MET | cytosol | - | metE | -
R259 | ATP + MET => PI + PPi + SAM | cytosol | - | metK | -
PROT | 40.74 ATP + 0.429 GLU + 0.56 PRO + 0.696 ARG + 0.389 ILE + 0.537 ASP + 0.213 ASN + 0.556 THR + 0.094 CYS + 0.192 LYS + 0.541 SER + 0.958 GLY + 0.187 TYR + 0.26 PHE + 0.283 GLN + 0.832 VAL + 0.899 LEU + 0.173 MET + 1.324 ALA + 0.208 HIS + 0.132 TRP => Protein | cytosol | - | - | -
R409 | ATP + GLU + THF => ADP + PI + THFG | cytosol | - | folC | -
R410 | THFG => GLU + THF | cytosol | - | - | -
R407 | ATP + GLU + DHPT => ADP + PI + DHF | cytosol | - | folC | -
R428 | ATP + GLU => PPi + AMP + TRNA_GLU | cytosol | - | gltS | -
R429 | NADPH + TRNA_GLU => NADP + GLU1SEMIALD | cytosol | - | hemA | -
R430 | GLU1SEMIALD => 5_AMINO_LEVULINATE | cytosol | - | hemL | -
R431 | 2 5_AMINO_LEVULINATE => PORPHOBILILOGIN | cytosol | - | hemB | -
R432 | 4 PORPHOBILILOGIN => 4 NH3 + Hydroxymethylbilane | cytosol | - | hemC | -
R433 | Hydroxymethylbilane => UROPORPHYRINOGEN_III | cytosol | - | hemD | -
R434 | UROPORPHYRINOGEN_III => 4 CO2 + CoproporphyrinogenIII | cytosol | - | hemE | -
R435 | 2 O2 + CoproporphyrinogenIII => 2 CO2 + 2 H2O2 + ProtoporphyrinogenIX | cytosol | - | - | -
R437 | 1.5 O2 + ProtoporphyrinogenIX => Protoporphyrin | cytosol | - | hemY or hemK | -
R438 | FE2 + Protoporphyrin => PROTOHEME_FE2 | cytosol | - | hemZ | -
R439 | PROTOHEME_FE2 + FPP => PPi + HEME_FE2 | cytosol | - | - | -
R125 | MKH2 + 2 HEME_FE3 <=> MK + 2 HEME_FE2 | cytosol | - | qcrC and qcrA and qcrB and qcrB and Rv1451 and Rv1456c and fixA and fixB and ctaC and ctaD and ctaE and ctaD and cydA and cydB or cydA and cydB | -
R126 | 0.5 O2 + 2 HEME_FE2 => 6 H + 2 HEME_FE3 | cytosol | - | qcrC and qcrA and qcrB and qcrB and Rv1451 and Rv1456c and fixA and fixB and ctaC and ctaD and ctaE and ctaD and cydA and cydB | -
R127 | 0.5 O2 + 2 HEME_FE2 => 2 H + 2 HEME_FE3 | cytosol | - | cydA and cydB | -
R119 | MK + NADH => 4 H + MKH2 + NAD | cytosol | - | nuoA and nuoB and nuoC and nuoD and nuoE and nuoF and nuoG and nuoH and nuoI and nuoJ and nuoK and nuoL and nuoM and nuoN | -
R120 | MK + NADH => MKH2 + NAD | cytosol | - | ndh or ndhA | -
R121 | MK + NADPH => MKH2 + NADP | cytosol | - | lpdC | -
R170 | MK + IBUTCOA => MKH2 + MACRCOA | cytosol | - | fadE23 | -
R171 | MACRCOA => HIBUTCOA | cytosol | - | echA8 or echA6 or echA14 or echA12 | -
R172 | HIBUTCOA => COA + HIBUT | cytosol | - | - | -
R173 | NAD + HIBUT => NADH + METHYMALONATE | cytosol | - | Rv1144 or mmsB | -
R174 | NAD + COA + METHYMALONATE => NADH + CO2 + PROPIONYLCOA | cytosol | - | mmsA | -
R533 | PROPIONYLCOA + ACP => COA + PROPIONYLACP | cytosol | - | fabD or fabD2 and acpM | -
R534 | 12 NADPH + 6 MALACP + PROPIONYLACP => 12 NADP + 6 CO2 + 6 ACP + PENTADECANOYL_ACP | cytosol | - | fas | -
R496 | ACCOA + ACP <=> COA + ACACP | cytosol | - | fabD or fabD2 and acpM | -
R497 | 4 NADPH + ACACP + 2 MALACP => 4 NADP + 2 CO2 + 2 ACP + HEXANOYL_ACP | cytosol | - | fas | -
R509 | COA + HEXANOYL_ACP <=> ACP + HEXANOYL_COA | cytosol | - | fabD or fabD2 and acpM | -
R510 | COA + TETRADECANOYL_ACP <=> ACP + TETRADECANOYL_COA | cytosol | - | fabD or fabD2 and acpM | -
R511 | COA + HEXADECANOYL_ACP <=> ACP + HEXADECANOYL_COA | cytosol | - | fabD or fabD2 and acpM | -
R512 | COA + 9_HEXADECENOYL_ACP <=> ACP + 9_HEXADECENOYL_COA | cytosol | - | fabD or fabD2 and acpM | -
R566 | NAD + COA + FAD + 9_HEXADECENOYL_COA => NADH + ACCOA + FADH2 + CIS_DELTA_5_TETRADECANOYL_COA | cytosol | - | fadE1 or fadE2 or Rv0215c or fadE4 or fadE5 or fadE6 or fadE7 or fadE9 or fadE10 or fadE12 or fadE13 or mbtN or fadE15 or fadE16 or fadE18 or fadE17 or fadE20 or fadE21 or fadE22 or fadE24 or fadE23 or fadE25 or fadE26 or fadE27 or fadE29 or fadE28 or fadE30 or fadE31 or fadE32 or fadE33 or fadE34 or fadE36 or fadE35 or fadE8 or fadE19 and echA1 or echA2 or echA3 or echA4 or echA5 or echA7 or echA8 or echA9 or echA11 or echA10 or echA12 or echA13 or echA14 or echA15 or echA16 or echA17 or echA19 or echA20 or echA21 or echA6 and fadB2 or fadB3 or fadB5 or fadB4 and fadA2 or fadA3 or fadA5 or fadA6 or fadA4 or Rv0859 | -
R419 | 4 ACCOA => 3 COA + PIMELOYL_COA | cytosol | - | - | -
R420 | ALA + PIMELOYL_COA => CO2 + COA + 8_AMINO7_OXONONANOATE | cytosol | - | bioF1 and bioF2 | -
R421 | SAM + 8_AMINO7_OXONONANOATE => 7_8_DIAMINONONANOATE + SAM_2_OXOBUTANOATE | cytosol | - | bioA | -
R423 | ATP + CO2 + 7_8_DIAMINONONANOATE => ADP + Dethiobiotin | cytosol | - | bioD | -
R424 | H2S + SAM + Dethiobiotin => BIOT + DA | cytosol | - | bioB | -
R338 | PI + DA <=> AD + DR1P | cytosol | - | deoD | -
R333 | PRPP + AD => PPi + AMP | cytosol | - | apt | -
R340 | R1P + AD <=> PI + ADN | cytosol | - | deoD | -
R344 | ADN => NH3 + INS | cytosol | - | add | -
R339 | R1P + HYXN <=> PI + INS | cytosol | - | deoD | -
R351b | ATP + ADN <=> ADP + AMP | cytosol | - | adoK | -
R337 | PI + DIN <=> HYXN + DR1P | cytosol | - | deoD | -
R338b | DR1P <=> R5P | cytosol | - | pgmA | -
R335 | PRPP + HYXN => PPi + IMP | cytosol | - | hpt | -
R355 | NAD + IMP => NADH + XMP | cytosol | - | guaB2 and guaB3 and guaB1 | -
R356 | ATP + GLN + XMP => PPi + AMP + GLU + GMP | cytosol | - | guaA | -
R479 | 5 ATP + 5 GLU + F420[0] => F420 | cytosol | - | fbiA and Rv3263 | -
R87 | NADP + G6P + 0.001 F420 => NADPH + D6PGL | cytosol | - | zwf2 or zwf1 | -
R88 | D6PGL => D6PGC | cytosol | - | devB | -
R89 | NADP + D6PGC => NADPH + CO2 + RL5P | cytosol | - | gnd2 or gnd1 | -
R90 | RL5P <=> X5P | cytosol | - | pta | -
R385 | RL5P => FOR + DB4P | cytosol | - | ribA1 | -
R386 | A6RP + DB4P => PI + D8RL | cytosol | - | ribH | -
R387 | 2 D8RL => A6RP + RIBFLAV | cytosol | - | ribC | -
R477 | 4HPP + A6RP => NH3 + FO | cytosol | - | fbiC | -
R478 | LPPG + FO => GMP + F420[0] | cytosol | - | fbiA and fbiB | -
R357 | ATP + GMP <=> ADP + GDP | cytosol | - | gmk | -
R388 | ATP + RIBFLAV => ADP + FMN | cytosol | - | ribF | -
R388b | H + FMN => FMNH2 | cytosol | - | - | -
R388c | H + NADH + O2 + FMNH2 => NAD + E4P + DMB | cytosol | - | - | -
R388d | NACN + DMB => ARP | cytosol | - | - | -
R457b | ARP + ADENOSYLCOBINAMIDE_GDP => GMP + ADOCBL | cytosol | - | - | -
R457c | ADOCBL => 2 H + PI + COB[I] | cytosol | - | - | -
R389 | ATP + FMN => PPi + FAD | cytosol | - | ribF | -
R32 | NAD + FOR => NADH + CO2 | cytosol | - | fdhF | -
R712 | F6P + GLN <=> GLU + GA6P | cytosol | - | glmS | -
R714 | GA6P <=> F6P + NH3 | cytosol | - | - | -
R715 | GA1P <=> GA6P | cytosol | - | pgmA | -
R713 | GLU => DGLU | cytosol | - | murI | -
R724 | ATP + DGLU + UDP_91_NAM_58_NGM_93_ALA => ADP + PI + UDP_91_NAM_58_NGM_93_ALAGLU | cytosol | - | murD | -
R725 | ATP + MDAPIM + UDP_91_NAM_58_NGM_93_ALAGLU => ADP + PI + UDP_91_NAM_58_NGM_93_AGMDAPIM | cytosol | - | murE | -
R726 | ATP + ALAALA + UDP_91_NAM_58_NGM_93_AGMDAPIM => ADP + PI + UDP_91_NAM_58_NGM_93_AGMDAPIMAA | cytosol | - | murF | -
R727 | DPP + UDP_91_NAM_58_NGM_93_AGMDAPIMAA <=> UMP + LIPID1 | cytosol | - | murX | -
R728 | UDPNAG + LIPID1 => UDP + LIPID2 | cytosol | - | murG | -
R729 | ATP + NH3 + LIPID2 => ADP + PI + LIPID2_AMIDATED | cytosol | - | - | -
R730 | LIPID2_AMIDATED => DPP + PEPTIDOGLYCAN | cytosol | - | - | -
R14 | GDPMAN + DPP => GDP + PPM | cytosol | - | ppm1 | -
R610 | PPM + AC3PIM3 => DPP + AC3PIM4 | cytosol | - | - | -
R611 | PPM + AC3PIM4 => DPP + AC3PIM5 | cytosol | - | - | -
R612 | HEXADECANOYL_ACP + AC3PIM5 <=> ACP + AC4PIM5 | cytosol | - | Rv2611c | -
R613 | PPM + AC4PIM5 => DPP + AC4PIM6 | cytosol | - | Rv1500 | -
R614 | PPM + AC4PIM6 => DPP + AC4PIM7 | cytosol | - | - | -
PIMS | 0.082 AC2PIM1 + 0.082 AC2PIM2 + 0.082 AC3PIM5 + 0.082 AC4PIM6 + 0.082 AC4PIM7 => PIMS | cytosol | - | - | -
R695 | DPP + PRPP => PPi + DPPPR | cytosol | - | ubiA | -
R696 | DPPPR => PI + DPPR | cytosol | - | - | -
R697 | DPPR => ARAFDPP | cytosol | - | dprE1 and dprE2 | -
R705 | ARAFDPP + GALACTANDPP <=> DPP + ARA_91_1_93_GALACTANDPP | cytosol | - | aftA | -
R706 | 70 ARAFDPP + ARA_91_1_93_GALACTANDPP <=> 70 DPP + ARABINOGALACTANDPP | cytosol | - | embA and embB | -
R731 | ARABINOGALACTANDPP + 30 PEPTIDOGLYCAN => DPP + ARABINOGALACTAN_PEPTIDOGLYCAN | cytosol | - | - | -
MAPC | 0.008 ARABINOGALACTAN_PEPTIDOGLYCAN + 0.238 TREHALOSEMONOMYCOLATE => 0.238 TRE + MAPC | cytosol | - | fbpA and fbpB and fbpC | -
R30 | MLT <=> TRE | cytosol | - | - | -
R668 | TRE + PAPS => PAP + TRE[S] | cytosol | - | Rv3529c or Rv1373 or Rv2267c | -
R113 | PAP => PI + AMP | cytosol | - | - | -
R669 | 0.333 HEXADECANOYL_COA + 0.333 OCTADECANOYL_COA + 0.333 EICOSANOYL_COA + TRE[S] => ACYL_TRE_S_COA | cytosol | - | - | -
R670 | HYDROXYPHTHIOCERANOYL_COA + ACYL_TRE_S_COA => 2 COA + SL1278_CYTO | cytosol | - | - | -
R671 | SL1278_CYTO => SL1278_WALL | cytosol | - | mmpL8 | -
SL_1: SL 1 | 0.325 PTHIOCERANOYL_COA + 0.325 HYDROXYPHTHIOCERANOYL_COA + 0.325 SL1278_WALL => 0.65 COA + SL[1] | cytosol | - | - | -
R700 | DPP + UDPNAG => UMP + NAGDPP | cytosol | - | - | -
R701 | DTDPRHAM + NAGDPP => DTDP + RHAMNAGDPP | cytosol | - | wbbL1 or wbbL2 | -
R304 | ATP + DTMP <=> ADP + DTDP | cytosol | - | tmk | -
R305 | ATP + DTDP <=> ADP + DTTP | cytosol | - | ndkA | -
R707 | G1P + DTTP => PPi + DTDPGLC | cytosol | - | rmlA | -
R708 | DTDPGLC <=> DTDP4DH6DGLC | cytosol | - | rmlB | -
R709 | DTDP4DH6DGLC => DTDP4DH6DMAN | cytosol | - | rmlC | -
R710 | NADPH + DTDP4DH6DMAN => NADP + DTDPRHAM | cytosol | - | rmlD | -
R661 | PHDIM + DTDPRHAM => DTDP + PHDIMRHAM1 | cytosol | - | Rv2962c | -
R667 | GDPFUC + 3 SAM + DTDP + PHBAD1 => SAH + PHBAD2 | cytosol | - | Rv2957 | -
R662 | DTDPRHAM + PHDIMRHAM1 => DTDP + PHDIMRHAM2 | cytosol | - | Rv2958c | -
R663 | SAM + PHDIMRHAM2 => SAH + MYCOSIDE[B] | cytosol | - | Rv2959c | -
R664 | HBA + DTDPRHAM => DTDP + HBARHAM1 | cytosol | - | Rv2962c | -
R665 | HBA + DTDPRHAM => DTDP + HBARHAM2 | cytosol | - | Rv2958c | -
R666 | SAM + HBARHAM2 => SAH + PHBAD1 | cytosol | - | Rv2959c | -
R702 | RHAMNAGDPP + 30 UDPGALF <=> 30 UDP + GALACTANDPP | cytosol | - | glfT2 | -
R293 | ATP + UMP <=> ADP + UDP | cytosol | - | cmk | -
R311 | PPi + UMP => PRPP + URA | cytosol | - | upp | -
R291 | PRPP + OROA => PPi + OMP | cytosol | - | pyrE | -
R292 | OMP => CO2 + UMP | cytosol | - | pyrF | -
R312 | PRPP + URA => PPi + UMP | cytosol | - | upp | -
R313 | GLN + PRPP => PPi + GLU + PRAM | cytosol | - | purF | -
P_L_GLX: P L GLX | 3.4 GLU + 3.4 GLN => P_L_GLX | cytosol | - | glnA1 | -
R314 | ATP + GLY + PRAM => ADP + PI + GAR | cytosol | - | purD | -
R334 | PRPP + GN => PPi + GMP | cytosol | - | hpt | -
R336 | PRPP + XAN => PPi + XMP | cytosol | - | - | -
R367 | PRPP + NAC => PPi + NACN | cytosol | - | pncB2 | -
LAM | 4.5 ARAFDPP + 0.064 LM => 4.5 DPP + LAM | cytosol | - | embC | -
R513 | COA + OCTADECANOYL_ACP <=> ACP + OCTADECANOYL_COA | cytosol | - | fabD or fabD2 and acpM | -
R514 | COA + 9_OCTADECENOYL_ACP <=> ACP + 9_OCTADECENOYL_COA | cytosol | - | fabD or fabD2 and acpM | -
R565 | NAD + COA + FAD + 9_OCTADECENOYL_COA => NADH + ACCOA + FADH2 + 9_HEXADECENOYL_COA | cytosol | - | fadE1 or fadE2 or Rv0215c or fadE4 or fadE5 or fadE6 or fadE7 or fadE9 or fadE10 or fadE12 or fadE13 or mbtN or fadE15 or fadE16 or fadE18 or fadE17 or fadE20 or fadE21 or fadE22 or fadE24 or fadE23 or fadE25 or fadE26 or fadE27 or fadE29 or fadE28 or fadE30 or fadE31 or fadE32 or fadE33 or fadE34 or fadE36 or fadE35 or fadE8 or fadE19 and echA1 or echA2 or echA3 or echA4 or echA5 or echA7 or echA8 or echA9 or echA11 or echA10 or echA12 or echA13 or echA14 or echA15 or echA16 or echA17 or echA19 or echA20 or echA21 or echA6 and fadB2 or fadB3 or fadB5 or fadB4 and fadA2 or fadA3 or fadA5 or fadA6 or fadA4 or Rv0859 | -
R583 | GL3P + 0.1 HEXACOSANOYL_COA + 0.2 HEXADECANOYL_COA + 0.1 9_HEXADECENOYL_COA + 0.1 OCTADECANOYL_COA + 0.1 9_OCTADECENOYL_COA + 0.1 EICOSANOYL_COA + 0.1 TETRACOSANOYL_COA + 0.1 NONADECANOYL_COA + 0.1 PENTADECANOYL_COA => COA + AGL3P | cytosol | - | plsB2 or plsB1 | -
R587 | 0.1 HEXACOSANOYL_COA + 0.2 HEXADECANOYL_COA + 0.1 9_HEXADECENOYL_COA + 0.1 OCTADECANOYL_COA + 0.1 9_OCTADECENOYL_COA + 0.1 EICOSANOYL_COA + 0.1 TETRACOSANOYL_COA + 0.1 NONADECANOYL_COA + 0.1 PENTADECANOYL_COA + AGL3P => COA + PA | cytosol | - | plsC or Rv2182c | -
R571 | PA => PI + DAG | cytosol | - | - | -
R573 | DAG => 0.2 HEXADECANOATE + 0.1 OCTADECANOATE + 0.1 9_OCTADECENOATE + 0.1 EICOSANOATE + 0.1 tetracosanoate + 0.1 HEXACOSANOATE + 0.1 PENTADECANOATE + 0.1 NONADECANOATE + MAG | cytosol | - | - | -
R544 | ATP + COA + 9_OCTADECENOATE => PPi + AMP + 9_OCTADECENOYL_COA | cytosol | - | fadD34 or fadD10 or fadD7 or fadD5 or fadD4 or fadD2 or Rv0275c or fadD30 or fadD8 or Rv0852 or fadD14 or fadD21 or fadD36 or fadD6 or mbtM or fadD12 or fadD25 or fadD24 or fadD1 or fadD31 or fadD15 or fadD35 or fadD9 or fadD26 or fadD28 or fadD22 or fadD29 or fadD13 or fadD17 or fadD18 or fadD19 or fadD3 or fadD32 or fadD23 | -
R545 | ATP + COA + EICOSANOATE => PPi + AMP + EICOSANOYL_COA | cytosol | - | fadD34 or fadD10 or fadD7 or fadD5 or fadD4 or fadD2 or Rv0275c or fadD30 or fadD8 or Rv0852 or fadD14 or fadD21 or fadD36 or fadD6 or mbtM or fadD12 or fadD25 or fadD24 or fadD1 or fadD31 or fadD15 or fadD35 or fadD9 or fadD26 or fadD28 or fadD22 or fadD29 or fadD13 or fadD17 or fadD18 or fadD19 or fadD3 or fadD32 or fadD23 | -
R515 | COA + EICOSANOYL_ACP <=> ACP + EICOSANOYL_COA | cytosol | - | fabD or fabD2 and acpM | -
R516 | COA + DOCOSANOYL_ACP <=> ACP + DOCOSANOYL_COA | cytosol | - | fabD or fabD2 and acpM | -
R517 | COA + TETRACOSANOYL_ACP <=> ACP + TETRACOSANOYL_COA | cytosol | - | fabD or fabD2 and acpM | -
R518 | COA + HEXACOSANOYL_ACP <=> ACP + HEXACOSANOYL_COA | cytosol | - | fabD or fabD2 and acpM | -
R519 | COA + OCTACOSANOYL_ACP <=> ACP + OCTACOSANOYL_COA | cytosol | - | fabD or fabD2 and acpM | -
R520 | COA + NONADECANOYL_ACP <=> ACP + NONADECANOYL_COA | cytosol | - | fabD or fabD2 and acpM | -
R521 | COA + HEPTADECANOYL_ACP <=> ACP + HEPTADECANOYL_COA | cytosol | - | fabD or fabD2 and acpM | -
R522 | COA + PENTADECANOYL_ACP <=> ACP + PENTADECANOYL_COA | cytosol | - | fabD or fabD2 and acpM | -
R599 | HEXADECANOYL_ACP + AC1PIM1 <=> ACP + AC2PIM1 | cytosol | - | Rv2611c | -
R600 | HEXADECANOYL_ACP + AC2PIM1 <=> ACP + AC3PIM1 | cytosol | - | Rv2611c | -
R601 | HEXADECANOYL_ACP + AC3PIM1 <=> ACP + AC4PIM1 | cytosol | - | Rv2611c | -
R603 | HEXADECANOYL_ACP + AC1PIM2 <=> ACP + AC2PIM2 | cytosol | - | Rv2611c | -
R604 | HEXADECANOYL_ACP + AC2PIM2 <=> ACP + AC3PIM2 | cytosol | - | Rv2611c | -
R605 | HEXADECANOYL_ACP + AC3PIM2 <=> ACP + AC4PIM2 | cytosol | - | Rv2611c | -
R607 | HEXADECANOYL_ACP + AC1PIM3 <=> ACP + AC2PIM3 | cytosol | - | Rv2611c | -
R608 | HEXADECANOYL_ACP + AC2PIM3 <=> ACP + AC3PIM3 | cytosol | - | Rv2611c | -
R609 | HEXADECANOYL_ACP + AC3PIM3 <=> ACP + AC4PIM3 | cytosol | - | Rv2611c | -
R618 | ACP + MALCOA => COA + MALACP | cytosol | - | fabD or fabD2 and acpM | -
R497b | 8 NADPH + ACACP + 4 MALACP => 8 NADP + 4 CO2 + 4 ACP + OCTANOYL_ACP | cytosol | - | fas | -